Pyrimidine catabolism in Campylobacter curvus 525.92
Subsystem of AGORA 1.03 Campylobacter curvus 525.92, a genome-scale metabolic model of Campylobacter curvus 525.92. It holds 4 reactions and 1 gene.

1. 5-Nucleotidase (dUMP) (NTD1), EC 3.1.3.5, 3.1.3.89
   dUMP + H2O → Deoxyuridine + phosphate  (cytosol)
   Genes: 360105.10.peg.1686

2. 5-Nucleotidase (UMP) (NTD2), EC 3.1.3.5
   H2O + UMP → phosphate + Uridine  (cytosol)

3. 5-Nucleotidase (CMP) (NTD4), EC 3.1.3.5, 3.1.3.91
   CMP + H2O → Cytidine + phosphate  (cytosol)

4. 5-Nucleotidase (dTMP) (NTD5), EC 3.1.3.35, 3.1.3.5, 3.1.3.89
   dTMP + H2O → phosphate + Thymidine  (cytosol)